One subsystem of Lactobacillus kefiranofaciens strain 249_LKEF (Tjmoutinho/Lactobacillus), a genome-scale metabolic model of Lactobacillus kefiranofaciens: 6 reactions and 2 genes.
The model file names no subsystems; reactions are grouped by the subsystem or pathway that their identifiers have in BiGG, VMH, KEGG or MetaCyc, so a group may be only a fragment of its pathway.

1. chenodeoxycholoyltaurine amidohydrolase, EC 3.5.1.24, 3.5.1.74
   H2O + Taurochenodeoxycholate <=> Taurine + Chenodiol  (cytosol)
   Genes: 267818_._3_._peg_._1056

2. Taurocholate amidohydrolase, EC 3.5.1.24
   H2O + Taurocholate <=> Taurine + Cholate  (cytosol)
   Genes: 267818_._3_._peg_._1056

3. Glycocholate amidohydrolase, EC 3.5.1.24
   H2O + Glycocholate <=> Glycine + Cholate  (cytosol)
   Genes: 267818_._3_._peg_._1056

4. Glycochenodeoxycholate amidohydrolase, EC 3.5.1.24
   H2O + Glycochenodeoxycholate <=> Glycine + Chenodiol  (cytosol)
   Genes: 267818_._3_._peg_._1056

5. 3alpha,7alpha,12alpha-trihydroxy-5beta-cholanoyl-CoA:propanoyl-CoA C-acyltransferase, EC 2.3.1.176
   Propionyl-CoA + Choloyl-CoA <=> CoA + 3alpha,7alpha,12alpha-Trihydroxy-5beta-24-oxocholestanoyl-CoA  (cytosol)
   Genes: 267818_._3_._peg_._303

6. Propanoyl-CoA:acetyl-CoA C-acyltransferase, EC 2.3.1.176
   Propionyl-CoA + Chenodeoxycholoyl-CoA <=> CoA + 3alpha,7alpha-Dihydroxy-5beta-24-oxocholestanoyl-CoA  (cytosol)
   Genes: 267818_._3_._peg_._303

Subsystem: Primary bile acid biosynthesis